Glutathione metabolism - Sphingomonas sp. So64.6b
KEGG pathway spso00480
Organism: Sphingomonas sp. So64.6b (Prokaryotes > Bacteria > Alphaproteobacteria > Sphingomonas)
The steps and any description are KEGG's general ones. This genome's genes are matched to them by orthology.
Only part of this genome's gene assignments is listed here.
Class: Metabolism > Metabolism of other amino acids

## Reactions
gamma-L-Glutamyl-L-cysteine => Glutathione. ATP + gamma-L-Glutamyl-L-cysteine + Glycine <=> ADP + Orthophosphate + Glutathione (R00497, EC 6.3.2.3). Catalysed by glutathione synthase: gshB (G4G27_11600).
NADPH + Glutathione disulfide => NADP+ + Glutathione. 2 Glutathione + NADP+ <=> Glutathione disulfide + NADPH + H+ (R00115, EC 1.8.1.7). Catalysed by glutathione reductase (NADPH): gorA (G4G27_00420).
Glutathione => Cys-Gly + L-Glutamate. Glutathione + H2O <=> Cys-Gly + L-Glutamate (R00494, EC 3.4.19.13). Catalysed by gamma-glutamyltranspeptidase / glutathione hydrolase: ggt (G4G27_01510), ggt (G4G27_11345).
Cys-Gly => Glycine + L-Cysteine. Cys-Gly + H2O <=> L-Cysteine + Glycine (R00899, EC 3.4.11.2). Catalysed by aminopeptidase N: pepN (G4G27_16465).
Glutathione + L-Amino acid => (5-L-Glutamyl)-L-amino acid + Cys-Gly. Glutathione + L-Amino acid <=> Cys-Gly + (5-L-Glutamyl)-L-amino acid (R01262, EC 2.3.2.2). Catalysed by gamma-glutamyltranspeptidase / glutathione hydrolase: ggt.
R-S-Glutathione => R-S-Cysteinylglycine + L-Glutamate. R-S-Glutathione + H2O <=> R-S-Cysteinylglycine + L-Glutamate (R03916, EC 2.3.2.2). Catalysed by gamma-glutamyltranspeptidase / glutathione hydrolase: ggt.
R-S-Cysteinylglycine => S-Substituted L-cysteine + Glycine. R-S-Cysteinylglycine + H2O <=> S-Substituted L-cysteine + Glycine (R04951, EC 3.4.11.2). Catalysed by aminopeptidase N: pepN.
NADP+ => NADPH. Isocitrate + NADP+ <=> 2-Oxoglutarate + CO2 + NADPH + H+ (R00267, EC 1.1.1.42). Catalysed by isocitrate dehydrogenase: G4G27_07745.
NADP+ => NADPH. 6-Phospho-D-gluconate + NADP+ <=> D-Ribulose 5-phosphate + CO2 + NADPH + H+ (R01528, EC 1.1.1.44). Catalysed by 6-phosphogluconate dehydrogenase: gnd (G4G27_14660).
NADP+ => NADPH. beta-D-Glucose 6-phosphate + NADP+ <=> D-Glucono-1,5-lactone 6-phosphate + NADPH + H+ (R02736, EC 1.1.1.363, 1.1.1.49). Catalysed by glucose-6-phosphate 1-dehydrogenase: zwf (G4G27_07445).
